Carnitine shuttle (endoplasmic reticular) in Homo sapiens
Subsystem of blankName (saracardoso/Metabolic_Models), a genome-scale metabolic model of Homo sapiens. It holds 131 reactions and 7 genes.

reaction | equation | compartment | EC | gene rule | PMID
MAR02780 | CoA + O-acetylcarnitine <-> acetyl-CoA + L-carnitine | endoplasmic reticulum | 2.3.1.7 | CRAT | 14598172, 2351134, 6361812, 8132483
MAR02778 | L-carnitine [cytosol] + O-acetylcarnitine [endoplasmic reticulum] <-> L-carnitine [endoplasmic reticulum] + O-acetylcarnitine [cytosol] | several | - | SLC22A5 | 14598172, 18406340, 6361812, 8132483, 1735445, 1988962, 2351134, 2355017, 7892212
MAR02783 | L-carnitine [cytosol] + malonyl-carnitin [endoplasmic reticulum] <-> L-carnitine [endoplasmic reticulum] + malonyl-carnitin [cytosol] | several | - | SLC25A20 or SLC25A29 | 14598172, 18406340, 6361812, 8132483, 1735445, 1988962, 2351134, 2355017, 7892212
MAR02785 | CoA + malonyl-carnitin <-> L-carnitine + malonyl-CoA | endoplasmic reticulum | 2.3.1.7 | CRAT | 1735445, 1988962, 2355017, 6361812, 7892212
MAR02787 | dodecanoylcarnitine [endoplasmic reticulum] + L-carnitine [cytosol] <-> dodecanoylcarnitine [cytosol] + L-carnitine [endoplasmic reticulum] | several | - | SLC22A5 | -
MAR02788 | CoA + dodecanoylcarnitine <-> lauroyl-CoA + L-carnitine | endoplasmic reticulum | 2.3.1.7 | CRAT | -
MAR02789 | L-carnitine [cytosol] + tridecanoylcarnitine [endoplasmic reticulum] <-> L-carnitine [endoplasmic reticulum] + tridecanoylcarnitine [cytosol] | several | - | SLC22A5 | -
MAR02790 | CoA + tridecanoylcarnitine <-> L-carnitine + tridecanoyl-CoA | endoplasmic reticulum | 2.3.1.7 | CRAT | -
MAR02791 | L-carnitine [cytosol] + tetradecanoylcarnitine [endoplasmic reticulum] <-> L-carnitine [endoplasmic reticulum] + tetradecanoylcarnitine [cytosol] | several | - | SLC22A5 | -
MAR02792 | CoA + tetradecanoylcarnitine <-> L-carnitine + myristoyl-CoA | endoplasmic reticulum | 2.3.1.7 | CRAT | -
MAR02793 | L-carnitine [cytosol] + tetradecenoylcarnitine(5) [endoplasmic reticulum] <-> L-carnitine [endoplasmic reticulum] + tetradecenoylcarnitine(5) [cytosol] | several | - | SLC22A5 | -
MAR02794 | (9E)-tetradecenoyl-CoA + L-carnitine <-> CoA + tetradecenoylcarnitine(5) | endoplasmic reticulum | 2.3.1.7 | CRAT | -
MAR02795 | L-carnitine [cytosol] + tetradecenoylcarnitine(7) [endoplasmic reticulum] <-> L-carnitine [endoplasmic reticulum] + tetradecenoylcarnitine(7) [cytosol] | several | - | SLC22A5 | -
MAR02796 | (7Z)-tetradecenoyl-CoA + L-carnitine <-> CoA + tetradecenoylcarnitine(7) | endoplasmic reticulum | 2.3.1.7 | CRAT | -
MAR02797 | L-carnitine [cytosol] + tetradecenoylcarnitine(9) [endoplasmic reticulum] <-> L-carnitine [endoplasmic reticulum] + tetradecenoylcarnitine(9) [cytosol] | several | - | SLC22A5 | -
MAR02798 | 5-tetradecenoyl-CoA + L-carnitine <-> CoA + tetradecenoylcarnitine(9) | endoplasmic reticulum | 2.3.1.7 | CRAT | -
MAR02799 | L-carnitine [cytosol] + pentadecanoylcarnitine [endoplasmic reticulum] <-> L-carnitine [endoplasmic reticulum] + pentadecanoylcarnitine [cytosol] | several | - | SLC22A5 | -
MAR02800 | CoA + pentadecanoylcarnitine <-> L-carnitine + pentadecanoyl-CoA | endoplasmic reticulum | 2.3.1.7 | CRAT | -
MAR02801 | L-carnitine [cytosol] + L-palmitoylcarnitine [endoplasmic reticulum] <-> L-carnitine [endoplasmic reticulum] + L-palmitoylcarnitine [cytosol] | several | - | SLC22A5 | 14598172, 18406340, 6361812, 8132483, 1735445, 1988962, 2351134, 2355017, 7892212, 9399886
MAR02803 | CoA + L-palmitoylcarnitine <-> L-carnitine + palmitoyl-CoA | endoplasmic reticulum | 2.3.1.7 | CRAT | 1735445, 1988962, 2355017, 6361812, 7892212, 7711730
MAR02805 | hexadecenoylcarnitine(9) [endoplasmic reticulum] + L-carnitine [cytosol] <-> hexadecenoylcarnitine(9) [cytosol] + L-carnitine [endoplasmic reticulum] | several | - | SLC22A5 | -
MAR02806 | 7-hexadecenoyl-CoA + L-carnitine <-> CoA + hexadecenoylcarnitine(9) | endoplasmic reticulum | 2.3.1.7 | CRAT | -
MAR02807 | L-carnitine [cytosol] + palmitoleoyl-carnitine [endoplasmic reticulum] <-> L-carnitine [endoplasmic reticulum] + palmitoleoyl-carnitine [cytosol] | several | - | SLC22A5 | 14598172, 18406340, 6361812, 8132483, 1735445, 1988962, 2351134, 2355017, 7892212
MAR02809 | CoA + palmitoleoyl-carnitine <-> L-carnitine + palmitoleoyl-CoA | endoplasmic reticulum | 2.3.1.7 | CRAT | 1735445, 1988962, 2355017, 6361812, 7892212
MAR02811 | heptadecanoylcarnitine [endoplasmic reticulum] + L-carnitine [cytosol] <-> heptadecanoylcarnitine [cytosol] + L-carnitine [endoplasmic reticulum] | several | - | SLC22A5 | -
MAR02812 | CoA + heptadecanoylcarnitine <-> heptadecanoyl-CoA + L-carnitine | endoplasmic reticulum | 2.3.1.7 | CRAT | -
MAR02813 | heptadecenoylcarnitine(7) [endoplasmic reticulum] + L-carnitine [cytosol] <-> heptadecenoylcarnitine(7) [cytosol] + L-carnitine [endoplasmic reticulum] | several | - | SLC22A5 | -
MAR02814 | (10Z)-heptadecenoyl-CoA + L-carnitine <-> CoA + heptadecenoylcarnitine(7) | endoplasmic reticulum | 2.3.1.7 | CRAT | -
MAR02815 | heptadecenoylcarnitine(8) [endoplasmic reticulum] + L-carnitine [cytosol] <-> heptadecenoylcarnitine(8) [cytosol] + L-carnitine [endoplasmic reticulum] | several | - | SLC22A5 | -
MAR02816 | 9-heptadecenoyl-CoA + L-carnitine <-> CoA + heptadecenoylcarnitine(8) | endoplasmic reticulum | 2.3.1.7 | CRAT | -
MAR02817 | L-carnitine [cytosol] + stearoylcarnitine [endoplasmic reticulum] <-> L-carnitine [endoplasmic reticulum] + stearoylcarnitine [cytosol] | several | - | SLC22A5 | -
MAR02819 | CoA + stearoylcarnitine <-> L-carnitine + stearoyl-CoA | endoplasmic reticulum | 2.3.1.7 | CRAT | -
MAR02821 | L-carnitine [cytosol] + octadecenoylcarnitine(5) [endoplasmic reticulum] <-> L-carnitine [endoplasmic reticulum] + octadecenoylcarnitine(5) [cytosol] | several | - | SLC22A5 | -
MAR02822 | (13Z)-octadecenoyl-CoA + L-carnitine <-> CoA + octadecenoylcarnitine(5) | endoplasmic reticulum | 2.3.1.7 | CRAT | -
MAR02823 | L-carnitine [cytosol] + octadecenoylcarnitine(7) [endoplasmic reticulum] <-> L-carnitine [endoplasmic reticulum] + octadecenoylcarnitine(7) [cytosol] | several | - | SLC22A5 | -
MAR02824 | CoA + octadecenoylcarnitine(7) <-> cis-vaccenoyl-CoA + L-carnitine | endoplasmic reticulum | 2.3.1.7 | CRAT | -
MAR02825 | L-carnitine [endoplasmic reticulum] + L-oleoylcarnitine [cytosol] -> L-carnitine [cytosol] + L-oleoylcarnitine [endoplasmic reticulum] | several | - | SLC22A5 | 14598172, 18406340, 6361812, 8132483, 1735445, 1988962, 2351134, 2355017, 7892212
MAR02831 | L-carnitine [cytosol] + octadecenoylcarnitine(11) [endoplasmic reticulum] <-> L-carnitine [endoplasmic reticulum] + octadecenoylcarnitine(11) [cytosol] | several | - | SLC22A5 | -
MAR02827 | CoA + L-oleoylcarnitine <-> L-carnitine + oleoyl-CoA | endoplasmic reticulum | 2.3.1.7 | CRAT | 1735445, 1988962, 2355017, 6361812, 7892212
MAR02829 | (9E)-octadecenoylcarnitine [cytosol] + L-carnitine [endoplasmic reticulum] -> (9E)-octadecenoylcarnitine [endoplasmic reticulum] + L-carnitine [cytosol] | several | - | SLC22A5 | -
MAR02830 | (9E)-octadecenoylcarnitine + CoA -> (9E)-octadecenoyl-CoA + L-carnitine | endoplasmic reticulum | 2.3.1.7 | CRAT | -
MAR02832 | (7Z)-octadecenoyl-CoA + L-carnitine <-> CoA + octadecenoylcarnitine(11) | endoplasmic reticulum | 2.3.1.7 | CRAT | -
MAR02833 | (6Z,9Z)-octadecadienoylcarnitine [cytosol] + L-carnitine [endoplasmic reticulum] -> (6Z,9Z)-octadecadienoylcarnitine [endoplasmic reticulum] + L-carnitine [cytosol] | several | - | SLC22A5 | -
MAR02834 | (6Z,9Z)-octadecadienoylcarnitine + CoA -> (6Z,9Z)-octadecadienoyl-CoA + L-carnitine | endoplasmic reticulum | 2.3.1.7 | CRAT | -
MAR02835 | L-carnitine [cytosol] + nonadecanoylcarnitine [endoplasmic reticulum] <-> L-carnitine [endoplasmic reticulum] + nonadecanoylcarnitine [cytosol] | several | - | SLC22A5 | -
MAR02836 | CoA + nonadecanoylcarnitine <-> L-carnitine + nonadecanoyl-CoA | endoplasmic reticulum | 2.3.1.7 | CRAT | -
MAR02837 | eicosanoylcarnitine [endoplasmic reticulum] + L-carnitine [cytosol] <-> eicosanoylcarnitine [cytosol] + L-carnitine [endoplasmic reticulum] | several | - | SLC22A5 | -
MAR02838 | CoA + eicosanoylcarnitine <-> eicosanoyl-CoA + L-carnitine | endoplasmic reticulum | 2.3.1.7 | CRAT | -
MAR02839 | eicosenoylcarnitine(9) [endoplasmic reticulum] + L-carnitine [cytosol] <-> eicosenoylcarnitine(9) [cytosol] + L-carnitine [endoplasmic reticulum] | several | - | SLC22A5 | -
MAR02840 | (11Z)-eicosenoyl-CoA + L-carnitine <-> CoA + eicosenoylcarnitine(9) | endoplasmic reticulum | 2.3.1.7 | CRAT | -
MAR02841 | eicosenoylcarnitine(11) [endoplasmic reticulum] + L-carnitine [cytosol] <-> eicosenoylcarnitine(11) [cytosol] + L-carnitine [endoplasmic reticulum] | several | - | SLC22A5 | -
MAR02842 | 9-eicosenoyl-CoA + L-carnitine <-> CoA + eicosenoylcarnitine(11) | endoplasmic reticulum | 2.3.1.7 | CRAT | -
MAR02843 | eicosenoylcarnitine(7) [endoplasmic reticulum] + L-carnitine [cytosol] <-> eicosenoylcarnitine(7) [cytosol] + L-carnitine [endoplasmic reticulum] | several | - | SLC22A5 | -
MAR02844 | (13Z)-eicosenoyl-CoA + L-carnitine <-> CoA + eicosenoylcarnitine(7) | endoplasmic reticulum | 2.3.1.7 | CRAT | -
MAR02845 | (8Z,11Z)-eicosadienoylcarnitine [cytosol] + L-carnitine [endoplasmic reticulum] <-> (8Z,11Z)-eicosadienoylcarnitine [endoplasmic reticulum] + L-carnitine [cytosol] | several | - | SLC22A5 | -
MAR02846 | (8Z,11Z)-eicosadienoyl-CoA + L-carnitine <-> (8Z,11Z)-eicosadienoylcarnitine + CoA | endoplasmic reticulum | 2.3.1.7 | CRAT | -
MAR02847 | (5Z,8Z,11Z)-eicosatrienoylcarnitine [cytosol] + L-carnitine [endoplasmic reticulum] <-> (5Z,8Z,11Z)-eicosatrienoylcarnitine [endoplasmic reticulum] + L-carnitine [cytosol] | several | - | SLC22A5 | -
MAR02848 | (5Z,8Z,11Z)-eicosatrienoyl-CoA + L-carnitine <-> (5Z,8Z,11Z)-eicosatrienoylcarnitine + CoA | endoplasmic reticulum | 2.3.1.7 | CRAT | -
MAR02849 | heneicosanoylcarnitine [endoplasmic reticulum] + L-carnitine [cytosol] <-> heneicosanoylcarnitine [cytosol] + L-carnitine [endoplasmic reticulum] | several | - | SLC22A5 | -
MAR02850 | CoA + heneicosanoylcarnitine <-> heneicosanoyl-CoA + L-carnitine | endoplasmic reticulum | 2.3.1.7 | CRAT | -
MAR02851 | docosanoylcarnitine [endoplasmic reticulum] + L-carnitine [cytosol] <-> docosanoylcarnitine [cytosol] + L-carnitine [endoplasmic reticulum] | several | - | SLC22A5 | -
MAR02852 | CoA + docosanoylcarnitine <-> docosanoyl-CoA + L-carnitine | endoplasmic reticulum | 2.3.1.7 | CRAT | -
MAR02853 | docosenoylcarnitine [endoplasmic reticulum] + L-carnitine [cytosol] <-> docosenoylcarnitine [cytosol] + L-carnitine [endoplasmic reticulum] | several | - | SLC22A5 | -
MAR02854 | (13Z)-docosenoyl-CoA + L-carnitine <-> CoA + docosenoylcarnitine | endoplasmic reticulum | 2.3.1.7 | CRAT | -
MAR02855 | docosenoylcarnitine(11) [endoplasmic reticulum] + L-carnitine [cytosol] <-> docosenoylcarnitine(11) [cytosol] + L-carnitine [endoplasmic reticulum] | several | - | SLC22A5 | -
MAR02856 | (11Z)-docosenoyl-CoA + L-carnitine <-> CoA + docosenoylcarnitine(11) | endoplasmic reticulum | 2.3.1.7 | CRAT | -
MAR02857 | L-carnitine [cytosol] + octadecatrienoylcarnitine [endoplasmic reticulum] <-> L-carnitine [endoplasmic reticulum] + octadecatrienoylcarnitine [cytosol] | several | - | SLC22A5 | -
MAR02859 | CoA + octadecatrienoylcarnitine <-> L-carnitine + linolenoyl-CoA | endoplasmic reticulum | 2.3.1.7 | CRAT | -
MAR02861 | (6Z,9Z,12Z,15Z)-octadecatetraenoylcarnitine [cytosol] + L-carnitine [endoplasmic reticulum] <-> (6Z,9Z,12Z,15Z)-octadecatetraenoylcarnitine [endoplasmic reticulum] + L-carnitine [cytosol] | several | - | SLC22A5 | -
MAR02862 | (6Z,9Z,12Z,15Z)-octadecatetraenoyl-CoA + L-carnitine <-> (6Z,9Z,12Z,15Z)-octadecatetraenoylcarnitine + CoA | endoplasmic reticulum | 2.3.1.7 | CRAT | -
MAR02863 | (8Z,11Z,14Z,17Z)-eicosatetraenoylcarnitine [cytosol] + L-carnitine [endoplasmic reticulum] <-> (8Z,11Z,14Z,17Z)-eicosatetraenoylcarnitine [endoplasmic reticulum] + L-carnitine [cytosol] | several | - | SLC22A5 | -
MAR02864 | (8Z,11Z,14Z,17Z)-eicosatetraenoyl-CoA + L-carnitine <-> (8Z,11Z,14Z,17Z)-eicosatetraenoylcarnitine + CoA | endoplasmic reticulum | 2.3.1.7 | CRAT | -
MAR02865 | (5Z,8Z,11Z,14Z,17Z)-eicosapentaenoylcarnitine [cytosol] + L-carnitine [endoplasmic reticulum] <-> (5Z,8Z,11Z,14Z,17Z)-eicosapentaenoylcarnitine [endoplasmic reticulum] + L-carnitine [cytosol] | several | - | SLC22A5 | -
MAR02866 | (5Z,8Z,11Z,14Z,17Z)-eicosapentaenoyl-CoA + L-carnitine <-> (5Z,8Z,11Z,14Z,17Z)-eicosapentaenoylcarnitine + CoA | endoplasmic reticulum | 2.3.1.7 | CRAT | -
MAR02867 | (7Z,10Z,13Z,16Z,19Z)-docosapentaenoylcarnitine [cytosol] + L-carnitine [endoplasmic reticulum] <-> (7Z,10Z,13Z,16Z,19Z)-docosapentaenoylcarnitine [endoplasmic reticulum] + L-carnitine [cytosol] | several | - | SLC22A5 | -
MAR02868 | (7Z,10Z,13Z,16Z,19Z)-docosapentaenoyl-CoA + L-carnitine <-> (7Z,10Z,13Z,16Z,19Z)-docosapentaenoylcarnitine + CoA | endoplasmic reticulum | 2.3.1.7 | CRAT | -
MAR02869 | docosahexaenoylcarnitine [endoplasmic reticulum] + L-carnitine [cytosol] <-> docosahexaenoylcarnitine [cytosol] + L-carnitine [endoplasmic reticulum] | several | - | SLC22A5 | -
MAR02870 | (4Z,7Z,10Z,13Z,16Z,19Z)-docosahexaenoyl-CoA + L-carnitine <-> CoA + docosahexaenoylcarnitine | endoplasmic reticulum | 2.3.1.7 | CRAT | -
MAR02871 | (11Z,14Z,17Z)-eicosatrienoylcarnitine [cytosol] + L-carnitine [endoplasmic reticulum] <-> (11Z,14Z,17Z)-eicosatrienoylcarnitine [endoplasmic reticulum] + L-carnitine [cytosol] | several | - | SLC22A5 | -
MAR02872 | (11Z,14Z,17Z)-eicosatrienoyl-CoA + L-carnitine <-> (11Z,14Z,17Z)-eicosatrienoylcarnitine + CoA | endoplasmic reticulum | 2.3.1.7 | CRAT | -
MAR02873 | 13,16,19-docosatrienoylcarnitine [cytosol] + L-carnitine [endoplasmic reticulum] <-> 13,16,19-docosatrienoylcarnitine [endoplasmic reticulum] + L-carnitine [cytosol] | several | - | SLC22A5 | -
MAR02874 | 13,16,19-docosatrienoyl-CoA + L-carnitine <-> 13,16,19-docosatrienoylcarnitine + CoA | endoplasmic reticulum | 2.3.1.7 | CRAT | -
MAR02875 | 10,13,16,19-docosatetraenoylcarnitine [cytosol] + L-carnitine [endoplasmic reticulum] <-> 10,13,16,19-docosatetraenoylcarnitine [endoplasmic reticulum] + L-carnitine [cytosol] | several | - | SLC22A5 | -
MAR02876 | 10,13,16,19-docosatetraenoyl-CoA + L-carnitine <-> 10,13,16,19-docosatetraenoylcarnitine + CoA | endoplasmic reticulum | 2.3.1.7 | CRAT | -
MAR02878 | 12,15,18,21-tetracosatetraenoylcarnitine [cytosol] + L-carnitine [endoplasmic reticulum] <-> 12,15,18,21-tetracosatetraenoylcarnitine [endoplasmic reticulum] + L-carnitine [cytosol] | several | - | SLC22A5 | -
MAR02879 | 12,15,18,21-tetracosatetraenoyl-CoA + L-carnitine <-> 12,15,18,21-tetracosatetraenoylcarnitine + CoA | endoplasmic reticulum | 2.3.1.7 | CRAT | -
MAR02880 | L-carnitine [cytosol] + linoleic-carnitine [endoplasmic reticulum] <-> L-carnitine [endoplasmic reticulum] + linoleic-carnitine [cytosol] | several | - | SLC22A5 | -
MAR02882 | CoA + linoleic-carnitine <-> L-carnitine + linoleoyl-CoA | endoplasmic reticulum | 2.3.1.7 | CRAT | -
MAR02884 | gamma-linolenoylcarnitine [endoplasmic reticulum] + L-carnitine [cytosol] <-> gamma-linolenoylcarnitine [cytosol] + L-carnitine [endoplasmic reticulum] | several | - | SLC22A5 | -
MAR02886 | CoA + gamma-linolenoylcarnitine <-> gamma-linolenoyl-CoA + L-carnitine | endoplasmic reticulum | 2.3.1.7 | CRAT | -
MAR02888 | eicosatrienoylcarnitine [endoplasmic reticulum] + L-carnitine [cytosol] <-> eicosatrienoylcarnitine [cytosol] + L-carnitine [endoplasmic reticulum] | several | - | SLC22A5 | -
MAR02890 | CoA + eicosatrienoylcarnitine <-> dihomo-gamma-linolenoyl-CoA + L-carnitine | endoplasmic reticulum | 2.3.1.7 | CRAT | -
MAR02892 | arachidonyl-carnitine [endoplasmic reticulum] + L-carnitine [cytosol] <-> arachidonyl-carnitine [cytosol] + L-carnitine [endoplasmic reticulum] | several | - | SLC22A5 | -
MAR02894 | arachidonyl-carnitine + CoA <-> arachidonyl-CoA + L-carnitine | endoplasmic reticulum | 2.3.1.7 | CRAT | -
MAR02896 | L-carnitine [cytosol] + ocosatetraenoylcarnitine [endoplasmic reticulum] <-> L-carnitine [endoplasmic reticulum] + ocosatetraenoylcarnitine [cytosol] | several | - | SLC22A5 | -
MAR02897 | (7Z,10Z,13Z,16Z)-docosatetraenoyl-CoA + L-carnitine <-> CoA + ocosatetraenoylcarnitine | endoplasmic reticulum | 2.3.1.7 | CRAT | -
MAR02898 | (4Z,7Z,10Z,13Z,16Z)-docosapentaenoylcarnitine [cytosol] + L-carnitine [endoplasmic reticulum] <-> (4Z,7Z,10Z,13Z,16Z)-docosapentaenoylcarnitine [endoplasmic reticulum] + L-carnitine [cytosol] | several | - | SLC22A5 | -
MAR02899 | (4Z,7Z,10Z,13Z,16Z)-docosapentaenoyl-CoA + L-carnitine <-> (4Z,7Z,10Z,13Z,16Z)-docosapentaenoylcarnitine + CoA | endoplasmic reticulum | 2.3.1.7 | CRAT | -
MAR02900 | eicosadienoylcarnitine [endoplasmic reticulum] + L-carnitine [cytosol] <-> eicosadienoylcarnitine [cytosol] + L-carnitine [endoplasmic reticulum] | several | - | SLC22A5 | -
MAR02901 | (11Z,14Z)-eicosadienoyl-CoA + L-carnitine <-> CoA + eicosadienoylcarnitine | endoplasmic reticulum | 2.3.1.7 | CRAT | -
MAR02902 | (13Z,16Z)-docosadienoylcarnitine [cytosol] + L-carnitine [endoplasmic reticulum] <-> (13Z,16Z)-docosadienoylcarnitine [endoplasmic reticulum] + L-carnitine [cytosol] | several | - | SLC22A5 | -
MAR02903 | (13Z,16Z)-docosadienoyl-CoA + L-carnitine <-> (13Z,16Z)-docosadienoylcarnitine + CoA + H+ | endoplasmic reticulum | 2.3.1.7 | CRAT | -
MAR02904 | 10,13,16-docosatrienoylcarnitine [cytosol] + L-carnitine [endoplasmic reticulum] <-> 10,13,16-docosatrienoylcarnitine [endoplasmic reticulum] + L-carnitine [cytosol] | several | - | SLC22A5 | -
MAR02905 | 10,13,16-docosatrienoyl-CoA + L-carnitine <-> 10,13,16-docosatrienoylcarnitine + CoA | endoplasmic reticulum | 2.3.1.7 | CRAT | -
MAR02906 | CoA + tricosanoylcarnitine <-> L-carnitine + tricosanoyl-CoA | cytosol | 2.3.1.21 | CPT1A or CPT1C or CPT1B | -
MAR02907 | L-carnitine [cytosol] + tricosanoylcarnitine [endoplasmic reticulum] <-> L-carnitine [endoplasmic reticulum] + tricosanoylcarnitine [cytosol] | several | - | SLC22A5 | -
MAR02908 | CoA + tricosanoylcarnitine <-> L-carnitine + tricosanoyl-CoA | endoplasmic reticulum | 2.3.1.7 | CRAT | -
MAR02910 | L-carnitine [cytosol] + tetracosanoylcarnitine [endoplasmic reticulum] <-> L-carnitine [endoplasmic reticulum] + tetracosanoylcarnitine [cytosol] | several | - | SLC22A5 | -
MAR02911 | CoA + tetracosanoylcarnitine <-> L-carnitine + tetracosanoyl-CoA | endoplasmic reticulum | 2.3.1.7 | CRAT | -
MAR02913 | (15Z)-tetracosenoylcarnitine [cytosol] + L-carnitine [endoplasmic reticulum] <-> (15Z)-tetracosenoylcarnitine [endoplasmic reticulum] + L-carnitine [cytosol] | several | - | SLC22A5 | -
MAR02914 | (15Z)-tetracosenoyl-CoA + L-carnitine <-> (15Z)-tetracosenoylcarnitine + CoA | endoplasmic reticulum | 2.3.1.7 | CRAT | -
MAR02909 | CoA + tetracosanoylcarnitine <-> L-carnitine + tetracosanoyl-CoA | cytosol | 2.3.1.21 | CPT1A or CPT1C or CPT1B | -
MAR02912 | (15Z)-tetracosenoyl-CoA + L-carnitine <-> (15Z)-tetracosenoylcarnitine + CoA | cytosol | 2.3.1.21 | CPT1A or CPT1C or CPT1B | -
MAR02915 | CoA + hexacosanoylcarnitine <-> hexacosanoyl-CoA + L-carnitine | cytosol | 2.3.1.21 | CPT1A or CPT1C or CPT1B | -
MAR02916 | hexacosanoylcarnitine [endoplasmic reticulum] + L-carnitine [cytosol] <-> hexacosanoylcarnitine [cytosol] + L-carnitine [endoplasmic reticulum] | several | - | SLC22A5 | -
MAR02917 | CoA + hexacosanoylcarnitine <-> hexacosanoyl-CoA + L-carnitine | endoplasmic reticulum | 2.3.1.7 | CRAT | -
MAR02919 | hexacosenoylcarnitine [endoplasmic reticulum] + L-carnitine [cytosol] <-> hexacosenoylcarnitine [cytosol] + L-carnitine [endoplasmic reticulum] | several | - | SLC22A5 | -
MAR02918 | CoA + hexacosenoylcarnitine <-> hexacosenoyl-CoA + L-carnitine | cytosol | 2.3.1.21 | CPT1A or CPT1C or CPT1B | -
MAR02921 | (9Z,12Z,15Z,18Z,21Z)-tetracosapentaenoyl-CoA + L-carnitine -> (9Z,12Z,15Z,18Z,21Z)-tetracosapentaenoylcarnitine + CoA | cytosol | 2.3.1.21 | CPT1A or CPT1C or CPT1B | - Closed in the default model.
MAR02922 | (9Z,12Z,15Z,18Z,21Z)-tetracosapentaenoylcarnitine [cytosol] + L-carnitine [endoplasmic reticulum] <-> (9Z,12Z,15Z,18Z,21Z)-tetracosapentaenoylcarnitine [endoplasmic reticulum] + L-carnitine [cytosol] | several | - | SLC22A5 | -
MAR02923 | (9Z,12Z,15Z,18Z,21Z)-tetracosapentaenoyl-CoA + L-carnitine <-> (9Z,12Z,15Z,18Z,21Z)-tetracosapentaenoylcarnitine + CoA | endoplasmic reticulum | 2.3.1.7 | CRAT | -
MAR02924 | (9Z,12Z,15Z,18Z)-tetracosatetraenoyl-CoA + L-carnitine -> (9Z,12Z,15Z,18Z)-tetracosatetraenoylcarnitine + CoA | cytosol | 2.3.1.21 | CPT1A or CPT1C or CPT1B | - Closed in the default model.
MAR02925 | (9Z,12Z,15Z,18Z)-tetracosatetraenoylcarnitine [cytosol] + L-carnitine [endoplasmic reticulum] <-> (9Z,12Z,15Z,18Z)-tetracosatetraenoylcarnitine [endoplasmic reticulum] + L-carnitine [cytosol] | several | - | SLC22A5 | -
MAR02926 | (9Z,12Z,15Z,18Z)-tetracosatetraenoyl-CoA + L-carnitine <-> (9Z,12Z,15Z,18Z)-tetracosatetraenoylcarnitine + CoA | endoplasmic reticulum | 2.3.1.7 | CRAT | -
MAR02927 | (6Z,9Z,12Z,15Z,18Z)-tetracosapentaenoyl-CoA + L-carnitine -> (6Z,9Z,12Z,15Z,18Z)-tetracosapentaenoylcarnitine + CoA | cytosol | 2.3.1.21 | CPT1A or CPT1C or CPT1B | - Closed in the default model.
MAR02928 | (6Z,9Z,12Z,15Z,18Z)-tetracosapentaenoylcarnitine [cytosol] + L-carnitine [endoplasmic reticulum] <-> (6Z,9Z,12Z,15Z,18Z)-tetracosapentaenoylcarnitine [endoplasmic reticulum] + L-carnitine [cytosol] | several | - | SLC22A5 | -
MAR02929 | (6Z,9Z,12Z,15Z,18Z)-tetracosapentaenoyl-CoA + L-carnitine <-> (6Z,9Z,12Z,15Z,18Z)-tetracosapentaenoylcarnitine + CoA | endoplasmic reticulum | 2.3.1.7 | CRAT | -
MAR02930 | (6Z,9Z,12Z,15Z,18Z,21Z)-tetracosahexaenoyl-CoA + L-carnitine <-> (6Z,9Z,12Z,15Z,18Z,21Z)-tetracosahexaenoylcarnitine + CoA | cytosol | 2.3.1.21 | CPT1A or CPT1C or CPT1B | -
MAR02931 | (6Z,9Z,12Z,15Z,18Z,21Z)-tetracosahexaenoylcarnitine [cytosol] + L-carnitine [endoplasmic reticulum] <-> (6Z,9Z,12Z,15Z,18Z,21Z)-tetracosahexaenoylcarnitine [endoplasmic reticulum] + L-carnitine [cytosol] | several | - | SLC22A5 | -
MAR02932 | (6Z,9Z,12Z,15Z,18Z,21Z)-tetracosahexaenoyl-CoA + L-carnitine <-> (6Z,9Z,12Z,15Z,18Z,21Z)-tetracosahexaenoylcarnitine + CoA | endoplasmic reticulum | 2.3.1.7 | CRAT | -
MAR02920 | CoA + hexacosenoylcarnitine <-> hexacosenoyl-CoA + L-carnitine | endoplasmic reticulum | 2.3.1.7 | CRAT | -